eciML1515-isozyme (HanhanXioyoge/ECOMAP): Glutamate metabolism
Organism: Escherichia coli str. K-12 substr. MG1655
3 reactions and 4 genes.
The model file names no subsystems; reactions are grouped by the subsystem or pathway that their identifiers have in BiGG, VMH, KEGG or MetaCyc, so a group may be only a fragment of its pathway.

- L-Glutamine [periplasm] + H2O [periplasm] + 9.66385 prot_pool [cytosol] => L-Glutamate [periplasm] + Ammonium [periplasm]. Glutaminase (EC 6.3.5.2, 4.3.3.6, 6.3.5.5, 1.4.7.1, 6.3.5.4, 3.5.1.2, 6.3.4.2, 1.4.1.13, 3.5.1.38), encoded by ansB.
- ATP + L-Glutamate + Ammonium + 4.80593 prot_pool => ADP + L-Glutamine + H+ + Phosphate in the cytosol. Glutamine synthetase (EC 6.3.1.2), encoded by glnA.
- 2-Oxoglutarate + L-Glutamine + H+ + NADPH + 0.171209 prot_pool => 2 L-Glutamate + NADP+ in the cytosol. Glutamate synthase (NADPH) (EC 1.4.1.13), encoded by gltD and gltB.

Genes: glnA, ansB, gltD, gltB